One subsystem of Path2Models BMID000000142565, a genome-scale metabolic model of Stanieria cyanosphaera (strain ATCC 29371 / PCC 7437): 14 reactions and 12 genes.
The model assigns no subsystems; reactions are grouped by the KEGG pathway of their KEGG reaction, so a group may be only a fragment of its pathway. Arrows are two-way because the pipeline did not curate directions.

reaction | equation | compartment | EC | gene rule | PMID
L-aspartate:oxygen oxidoreductase | H(+) + hydrogen peroxide + Iminoaspartate <=> dioxygen + L-aspartate(1-) | intracellular | 1.4.3.16 | Sta7437_1899 | -
L-aspartate:NADP+ oxidoreductase (deaminating) | H(+) + H(+) + Iminoaspartate + NADPH <=> L-aspartate(1-) + NADP(+) | intracellular | 1.4.1.21 | Sta7437_1899 | -
L-aspartate:NAD+ oxidoreductase (deaminating) | H(+) + H(+) + NADH(2-) + Iminoaspartate <=> L-aspartate(1-) + NAD(+) | intracellular | 1.4.1.21 | Sta7437_1899 | -
Deamido-NAD+:L-glutamine amido-ligase (AMP-forming) | H2O + ATP + deamido-NAD(2-) + L-glutamine zwitterion <=> H(+) + diphosphate(3-) + AMP + NAD(+) + L-glutamate | intracellular | 6.3.1.5, 6.3.5.1 | Sta7437_4051 | -
ATP:nicotinamide-nucleotide adenylyltransferase | H(+) + ATP + beta-nicotinamide D-ribonucleotide <=> diphosphate(3-) + NAD(+) | intracellular | 2.7.7.1, 2.7.7.18 | Sta7437_4055 | -
ATP:NAD+ 2'-phosphotransferase | H(+) + NADP(+) + ADP <=> ATP + NAD(+) | intracellular | 2.7.1.23 | Sta7437_0149 or Sta7437_3188 or Sta7437_0366 or Sta7437_0367 | -
NADPH:NAD+ oxidoreductase | NADPH + NAD(+) <=> NADH(2-) + NADP(+) | intracellular | 1.6.1.1, 1.6.1.2 | Sta7437_0366 or Sta7437_0367 or Sta7437_0149 or Sta7437_3188 | -
deamido-NAD+:ammonia ligase (AMP-forming) | H(+) + diphosphate(3-) + AMP + NAD(+) <=> NH4(+) + ATP + deamido-NAD(2-) | intracellular | 6.3.1.5, 6.3.5.1 | Sta7437_4051 | -
ATP:nicotinamide-nucleotide adenylyltransferase | H(+) + nicotinate beta-D-ribonucleotide + ATP <=> diphosphate(3-) + deamido-NAD(2-) | intracellular | 2.7.7.1, 2.7.7.18 | Sta7437_4055 | -
Nicotinate-nucleotide:pyrophosphate phosphoribosyltransferase (carboxylating) | 2 H(+) + 5-phosphoribosyl diphosphate + quinolinate(2-) <=> diphosphate(3-) + CO(2) + nicotinate beta-D-ribonucleotide | intracellular | 2.4.2.19 | Sta7437_4275 | -
Nicotinate D-ribonucleotide phosphohydrolase | nicotinate beta-D-ribonucleotide + H2O <=> beta-D-ribosylnicotinate + phosphate | intracellular | 3.1.3.5 | Sta7437_0299 or Sta7437_0385 | -
Nicotinate D-ribonucleotide:diphosphate phosphoribosyltransferase | H(+) + nicotinate + 5-phosphoribosyl diphosphate <=> diphosphate(3-) + nicotinate beta-D-ribonucleotide | intracellular | 2.4.2.11 | Sta7437_4056 | -
glycerone phosphate:iminosuccinate alkyltransferase (cyclizing) | Iminoaspartate + glycerone phosphate <=> 2 H2O + quinolinate(2-) + phosphate | intracellular | 2.5.1.72 | Sta7437_1951 | -
Nicotinamide ribonucleotide phosphohydrolase | H2O + beta-nicotinamide D-ribonucleotide <=> beta-nicotinamide D-riboside + phosphate | intracellular | 3.1.3.5 | Sta7437_0299 or Sta7437_0385 | -

Subsystem: Nicotinate and nicotinamide metabolism